651822.3 (emmamglass/ProbioticsAndWomensHealth): Glycine, serine and threonine metabolism
Organism: Fretibacterium fastidiosum
27 reactions and 37 genes.
The model file names no subsystems; reactions are grouped by the subsystem or pathway that their identifiers have in BiGG, VMH, KEGG or MetaCyc, so a group may be only a fragment of its pathway.
The model names genes by KEGG entries, such as sbr:SY1_01480. These are probably homologs, not this organism's own genes.

1. Rxn0-5234.M.Chlamyexp.L-Allo-Threonine (rxn38981_c), EC 4.1.2.48, 4.1.2.49, 4.1.2.5
   L-Allothreonine ⇌ Acetaldehyde + Glycine  (cytosol)
   Genes: sbr:SY1_01480 or cbut:ATN24_08845

2. Threonine Aldolase (rxn35214_c), EC 4.1.2.5
   L-Threonine ⇌ Glycine + Acetaldehyde  (cytosol)
   Genes: sbr:SY1_01480 or cbut:ATN24_08845

3. Glycine-Cleavage Complex (Lipoylprotein), Mitochondrial (rxn30384_c), EC 1.4.4.2
   Lipoylprotein + Glycine + H+ ⇌ CO2 + S-Aminomethyldihydrolipoylprotein  (cytosol)
   Genes: tli:Tlie_1313 or sbr:SY1_02230 or sbr:SY1_05090 or crs:FQB35_05345 or sbr:SY1_02240 or sbr:SY1_05100

4. S-Aminomethyldihydrolipoylprotein:(6S)-Tetrahydrofolate Aminomethyltransferase (Ammonia-Forming) (rxn06600_c), EC 2.1.2.10
   Tetrahydrofolate + S-Aminomethyldihydrolipoylprotein ⇌ Dihydrolipolprotein + NH3 + 5-10-Methylenetetrahydrofolate  (cytosol)
   Genes: dalk:DSCA_34590

5. 5,10-Methylenetetrahydrofolate:glycine hydroxymethyltransferase (rxn38130_c), EC 2.1.2.1
   L-Serine + Tetrahydrofolate ⇌ H2O + Glycine + 5-10-Methylenetetrahydrofolate  (cytosol)
   Genes: sbr:SY1_01910 or sbr:SY1_16250

6. Arginine-Glycine Transamidinase (rxn19855_c), EC 2.1.4.1
   L-Arginine + Glycine ⇌ Glycocyamine + Ornithine  (cytosol)
   Genes: sbr:SY1_02940

7. Acetyl-Coa:Glycine C-Acetyltransferase (rxn35211_c), EC 2.3.1.29
   Acetyl-CoA + Glycine ⇌ CoA + L-2-Amino-acetoacetate  (cytosol)
   Genes: sbr:SY1_00280

8. L-Threonine:NAD+ oxidoreductase (rxn33043_c), EC 1.1.1.103
   NAD + L-Threonine ⇌ L-2-Amino-acetoacetate + NADH + H+  (cytosol)
   Genes: fek:C1H87_02770

9. Glycine Transaminase (rxn35212_c), EC 2.6.1.4, 2.6.1.44
   L-Glutamate + Glyoxalate ⇌ 2-Oxoglutarate + Glycine  (cytosol)
   Genes: pcl:Pcal_1612

10. Serine--Glyoxylate Aminotransferase (rxn33134_c), EC 2.6.1.45
   Glyoxalate + L-Serine ⇌ Glycine + Hydroxypyruvate  (cytosol)
   Genes: pcl:Pcal_1612

11. D-Glycerate Dehydrogenase (rxn27943_c), EC 1.1.1.26, 1.1.1.29, 1.1.1.81
   Glycerate + NAD ⇌ Hydroxypyruvate + NADH + H+  (cytosol)
   Genes: sbr:SY1_05600 or sbr:SY1_09590

12. Serine--Pyruvate Aminotransferase (rxn33642_c), EC 2.6.1.51
   Pyruvate + L-Serine ⇌ L-Alanine + Hydroxypyruvate  (cytosol)
   Genes: pcl:Pcal_1612

13. dihydrolipoylprotein:NAD+ oxidoreductase (rxn30386_c), EC 1.8.1.4
   NAD + Dihydrolipolprotein ⇌ NADH + H+ + Lipoylprotein  (cytosol)
   Genes: sbr:SY1_22540

14. L-O-Phosphoserine phosphohydrolase (rxn30983_c), EC 3.1.3.3
   phosphoserine + H2O → Phosphate + L-Serine  (cytosol)
   Genes: sbr:SY1_15330

15. Cdp-Diacylglycerol:L-Serine 3-Phosphatidyltransferase (rxn06044_c), EC 2.7.8.8
   L-Serine + CDP-diacylglycerol ⇌ CMP + H+ + ps_BS  (cytosol)
   Genes: sbr:SY1_03480

16. L-Serine Ammonia-Lyase (rxn32961_c), EC 4.2.1.13, 4.3.1.17, 4.3.1.19
   L-Serine → NH3 + Pyruvate  (cytosol)
   Genes: sbr:SY1_05320

17. ATP:L-homoserine O-phosphotransferase (rxn38153_c), EC 2.7.1.39
   L-Homoserine + ATP → ADP + H+ + O-Phospho-L-homoserine  (cytosol)
   Genes: sbr:SY1_14870 or hsw:Hsw_PA0101

18. O-Phospho-L-homoserine phospho-lyase (adding water) (rxn31088_c), EC 4.2.3.1, 4.2.99.2
   O-Phospho-L-homoserine + H2O → Phosphate + L-Threonine  (cytosol)
   Genes: atm:ANT_11770 or sbr:SY1_23320 or sbr:SY1_14860

19. Homoserine Dehydrogenase (rxn27933_c), EC 1.1.1.3
   NAD + L-Homoserine ⇌ NADH + H+ + L-Aspartate4-semialdehyde  (cytosol)
   Genes: sbr:SY1_24150

20. Aspartate-Semialdehyde Dehydrogenase (rxn33374_c), EC 1.2.1.11
   4-Phospho-L-aspartate + NADPH + H+ ⇌ L-Aspartate4-semialdehyde + NADP + Phosphate  (cytosol)
   Genes: sbr:SY1_24160

21. Homoserine Dehydrogenase (rxn27932_c), EC 1.1.1.3
   NADP + L-Homoserine ⇌ NADPH + H+ + L-Aspartate4-semialdehyde  (cytosol)
   Genes: sbr:SY1_24150

22. Ectoine hydro-lyase (rxn04788_c), EC 4.2.1.108
   N-gamma-Acetyldiaminobutyrate ⇌ Ectoine + H2O  (cytosol)
   Genes: rle:RL3086

23. R09800 (rxn16641_c), EC 3.5.4.44
   Ectoine + H2O ⇌ (2S)-2-acetamido-4-aminobutanoate  (cytosol)
   Genes: kuy:FY550_04105 or pye:A6J80_21895

24. N2-acetyl-L-2,4-diaminobutanoate amidohydrolase (rxn16642_c), EC 3.5.1.-, 3.5.1.125
   (2S)-2-acetamido-4-aminobutanoate + H2O ⇌ L-2,4-Diaminobutyrate + Acetate  (cytosol)
   Genes: pbk:Back11_62870 or daa:AKL17_0185 or thac:CSC3H3_02840

25. Aspartate Kinase (rxn27724_c), EC 2.7.2.4
   ATP + L-Aspartate ⇌ ADP + 4-Phospho-L-aspartate  (cytosol)
   Genes: sbr:SY1_24140

26. Creatine amidinohydrolase (rxn01142_c), EC 3.5.3.3
   Creatine + H2O → Sarcosine + Urea  (cytosol)
   Genes: ppse:BN5_0137

27. Phosphoglycerate Dehydrogenase (rxn31801_c), EC 1.1.1.95
   NAD + 3-Phosphoglycerate ⇌ 3-Phosphonooxypyruvate + NADH + H+  (cytosol)
   Genes: sbr:SY1_06200